A KEGG organism pathway
Organism: Bacillus thuringiensis serovar kurstaki HD-1 (Prokaryotes > Bacteria > Bacilli > Bacillus)
Projected from a reference pathway through KEGG orthologs, so not all of it need apply to this organism.

Reactions:
- L-Methionine => S-Adenosyl-L-methionine. Orthophosphate + Diphosphate + S-Adenosyl-L-methionine <=> ATP + L-Methionine + H2O (R00177, EC 2.5.1.6). Catalysed by S-adenosylmethionine synthetase: BTK_25030.
- 3-Dehydroshikimate => 3,5-Dehydroshikimate. 3-Dehydroshikimate + NADP+ <=> 3,5-Dehydroshikimate + NADPH + H+ (R12885, EC 1.1.1.25). Catalysed by shikimate dehydrogenase: aroE (BTK_22855).

This pathway is Biosynthesis of various plant secondary metabolites - Bacillus thuringiensis serovar kurstaki HD-1.
KEGG pathway bthi00999
Class: Metabolism > Biosynthesis of other secondary metabolites
